Pentose and glucuronate interconversions in Bacillus sp. X1(2014)
Subsystem of KBase model GCF_000747345.1, a genome-scale metabolic model of Bacillus sp. X1(2014). It holds 4 reactions and 7 genes.
The model file names no subsystems; reactions are grouped by the subsystem or pathway that their identifiers have in BiGG, VMH, KEGG or MetaCyc, so a group may be only a fragment of its pathway.

- Xylose <-> D-Lyxulose in the cytosol. D-xylose aldose-ketose-isomerase (EC 5.3.1.5), encoded by HW35_RS11020.
- ATP + D-Lyxulose <-> ADP + H+ + D-Xylulose5-phosphate in the cytosol. ATP:D-xylulose 5-phosphotransferase (EC 2.7.1.17), encoded by HW35_RS11030.
- UTP + Glucose-1-phosphate <-> PPi + UDP-glucose in the cytosol. UTP:alpha-D-glucose-1-phosphate uridylyltransferase (EC 2.7.7.9), encoded by HW35_RS07555 and HW35_RS08330 and HW35_RS00625.
- NADP + L-Lyxitol <-> NADPH + H+ + L-Arabinose in the cytosol. L-Arabitol:NADP+ 1-oxidoreductase (EC 1.1.1.21), encoded by HW35_RS01520 and HW35_RS16650.

Genes: HW35_RS11030, HW35_RS11020, HW35_RS07555, HW35_RS08330, HW35_RS00625, HW35_RS01520, HW35_RS16650